Path2Models BMID000000140362: Retinol metabolism
Organism: Rhodococcus sp. (strain RHA1)
3 reactions and 21 genes.
The model assigns no subsystems; reactions are grouped by the KEGG pathway of their KEGG reaction, so a group may be only a fragment of its pathway. Arrows are two-way because the pipeline did not curate directions.

1. retinol:NAD+ oxidoreductase, EC 1.1.1.1, 1.1.1.105
   H(+) + NADH(2-) + retinal ⇌ all-trans-retinol + NAD(+)  (intracellular)
   Genes: RHA1_ro00325 or RHA1_ro00447 or RHA1_ro00525 or RHA1_ro01205 or RHA1_ro02150 or RHA1_ro02497 or RHA1_ro02684 or RHA1_ro02832 or RHA1_ro04547 or RHA1_ro04757 or RHA1_ro05321 or RHA1_ro06735 or RHA1_ro08443 or RHA1_ro08635 or RHA1_ro08965 or RHA1_ro11170

2. retinol: NADP+ oxidoreductase, EC 1.1.1.-, 1.1.1.105, 1.1.1.300
   H(+) + retinal + NADPH ⇌ all-trans-retinol + NADP(+)  (intracellular)
   Genes: RHA1_ro00325 or RHA1_ro00447 or RHA1_ro00525 or RHA1_ro01205 or RHA1_ro02150 or RHA1_ro02497 or RHA1_ro02684 or RHA1_ro02832 or RHA1_ro04547 or RHA1_ro04757 or RHA1_ro05321 or RHA1_ro06735 or RHA1_ro08443 or RHA1_ro08635 or RHA1_ro08965 or RHA1_ro11170

3. retinyl-palmitate palmitohydrolase, EC 3.1.1.-, 3.1.1.1, 3.1.1.13, 3.1.1.21, 3.1.1.3, 3.1.1.64
   H2O + all-trans-retinyl palmitate ⇌ H(+) + palmitate + all-trans-retinol  (intracellular)
   Genes: MetaCyc_GJJ1_1594_MONOMER or MetaCyc_GJJ1_1287_MONOMER or MetaCyc_GJJ1_3808_MONOMER or MetaCyc_GJJ1_5557_MONOMER or MetaCyc_GJJ1_5558_MONOMER